Folate biosynthesis in Escherichia coli O157:H7 str. Sakai
Subsystem of 386585.154 (emmamglass/ProbioticsAndWomensHealth), a genome-scale metabolic model of Escherichia coli O157:H7 str. Sakai. It holds 17 reactions and 21 genes.
The model file names no subsystems; reactions are grouped by the subsystem or pathway that their identifiers have in BiGG, VMH, KEGG or MetaCyc, so a group may be only a fragment of its pathway.
Identifiers like ece:Z0551 are KEGG genes, often of other species, which seem to stand in for this genome's matching genes.

- 2-amino-4-oxo-4,7-dihydro-3H-pyrrolo[2,3-d]pyrimidine-5-carboxylate + ATP + NH3 → 7-Cyano-7-deazaguanine + H2O + ADP + Phosphate + H+ in the cytosol. 7-carboxy-7-carbaguanine:ammonia ligase (ADP-forming) (EC 6.3.4.20), encoded by ece:Z0551.
- H2O + GTP → 8-amino-2,12,12-trihydroxy-4,4a,5a,6,9,10,11,11a,12,12a-decahydro-[1,3,2]dioxaphosphinino[4',5':5,6]pyrano[3,2-g]pteridine 2-oxide + PPi + H+ in the cytosol. Molybdenum Cofactor Biosynthesis Protein 1 (EC 4.1.99.18), encoded by ece:Z1000 or mgm:Mmc1_1498 or mtuh:I917_06110.
- L-Glutamine + Chorismate ⇌ L-Glutamate + ADC in the cytosol. Aminodeoxychorismate Synthase (EC 2.6.1.85), encoded by ecs:ECs2521 or ece:Z4721 or rha:RHA1_ro06665 or hco:LOKO_02855.
- Dihydropteroate + ATP + L-Glutamate → ADP + Phosphate + H+ + Dihydrofolate in the cytosol. 7,8-dihydrofolate synthetase (EC 6.3.2.12, 6.3.2.17), encoded by ece:Z3577.
- ADC → Pyruvate + ABEE + H+ in the cytosol. Aminodeoxychorismate Lyase (EC 4.1.3.38), encoded by ecs:ECs1474.
- ABEE + 2-Amino-4-hydroxy-6-hydroxymethyl-7-8-dihydropteridinediphosphate → PPi + Dihydropteroate in the cytosol. (2-amino-4-hydroxy-7,8-dihydropteridin-6-yl)methyl-diphosphate:4-aminobenzoate 2-amino-4-hydroxydihydropteridine-6-methenyltransferase (EC 2.5.1.15), encoded by eco:b3177.
- ABEE + 6-hydroxymethyl dihydropterin ⇌ H2O + Dihydropteroate in the cytosol. 2-Amino-4-hydroxy-6-hydroxymethyl-7,8-dihydropteridine:4- (EC 2.5.1.15), encoded by eco:b3177.
- H2O + GTP → Formamidopyrimidine nucleoside triphosphate + H+ in the cytosol. Gtp 8,9-Hydrolase (EC 3.5.4.16), encoded by ruj:E5Z56_03445 or eco:b2153.
- H2O + Formamidopyrimidine nucleoside triphosphate ⇌ 2,5-Diaminopyrimidine nucleoside triphosphate + Formate + H+ in the cytosol. Formamidopyrimidine Nucleoside Triphosphate Amidohydrolase (EC 3.5.4.16), encoded by ruj:E5Z56_03445 or eco:b2153.
- 2,5-Diaminopyrimidine nucleoside triphosphate ⇌ 2,5-Diamino-6-(5'-triphosphoryl-3',4'-trihydroxy-2'-oxopentyl)- amino-4-oxopyrimidine in the cytosol. 2,5-Diaminopyrimidine Nucleoside Triphosphate Mutase (EC 3.5.4.16), encoded by ruj:E5Z56_03445 or eco:b2153.
- 2,5-Diamino-6-(5'-triphosphoryl-3',4'-trihydroxy-2'-oxopentyl)- amino-4-oxopyrimidine → H2O + 7,8-Dihydroneopterin 3'-triphosphate in the cytosol. 2-Amino-4-Hydroxy-6-(Erythro-1,2,3-Trihydroxypropyl) Dihydropteridine Triphosphate Hydrolase (EC 3.5.4.16), encoded by ruj:E5Z56_03445 or eco:b2153.
- 7,8-Dihydroneopterin 3'-triphosphate + 3 H2O → 3 Phosphate + 2 H+ + Dihydroneopterin in the cytosol. 2-Amino-4-Hydroxy-6-(Erythro-1,2,3-Trihydroxypropyl) Dihydropteridine Triphosphate Phosphohydrolase (Alkaline Optimum) (EC 3.1.3.1), encoded by llm:llmg_1854 or ecs:ECs0433 or bba:Bd3653.
- Dihydroneopterin ⇌ Glycolaldehyde + 6-hydroxymethyl dihydropterin in the cytosol. Dihydroneopterin Aldolase (EC 4.1.2.25), encoded by ecs:ECs3941 or pbf:CFX0092_A3388.
- ATP + 6-hydroxymethyl dihydropterin ⇌ 2-Amino-4-hydroxy-6-hydroxymethyl-7-8-dihydropteridinediphosphate + AMP + 2 H+ in the cytosol. 2-amino-4-hydroxy-6-hydroxymethyldihydropteridine diphosphokinase (EC 2.7.6.3), encoded by ece:Z0153.
- H2O + 7,8-Dihydroneopterin 3'-triphosphate → Dihydroneopterin phosphate + PPi + H+ in the cytosol. Dihydroneopterin triphosphate pyrophosphatase (EC 3.6.1.-, 3.6.1.67), encoded by ecf:ECH74115_2601.
- 7,8-Dihydroneopterin 3'-triphosphate ⇌ 6-Pyruvoyltetrahydropterin + Triphosphate in the cytosol. 2-Amino-4-Hydroxy-6-(Erythro-1,2,3-Trihydroxypropyl) Dihydropteridine Triphosphate Lyase (EC 4.2.3.12), encoded by eco:b2765.
- H2O + 7,8-Dihydroneopterin 3'-triphosphate ⇌ 2-amino-4-oxo-3,4,5,6,7,8-hexahydropteridine-6-carboxylate + H+ + Acetaldehyde + Triphosphate in the cytosol. 7,8-Dihydroneopterin 3'-Triphosphate Acetaldehyde-Lyase (6-Carboxy-5,6,7,8-Tetrahydropterin And Triphosphate-Forming) (EC 4.1.2.50), encoded by eco:b2765.

Genes: ecs:ECs1474, ecs:ECs3941, pbf:CFX0092_A3388, ece:Z0551, ece:Z1000, mgm:Mmc1_1498, mtuh:I917_06110, ecs:ECs2521, ece:Z4721, rha:RHA1_ro06665, hco:LOKO_02855, llm:llmg_1854, ecs:ECs0433, bba:Bd3653, ecf:ECH74115_2601, ece:Z3577, ece:Z0153, eco:b3177, ruj:E5Z56_03445, eco:b2153, eco:b2765